ARA (lmarmiesse/TIMViz): ascorbate biosynthesis I (L-galactose pathway)
Organism: Arabidopsis thaliana
8 reactions and 24 genes.

1. MANNPISOM-RXN (MANNPISOM_RXN), EC 5.3.1.8
   D-fructose 6-phosphate => D-mannose 6-phosphate  (cytosol)
   Genes: MEE31 [AT3G02570] or DIN9 [AT1G67070] or MEE31 [AT3G02570] or DIN9 [AT1G67070] or MEE31 [AT3G02570] or DIN9 [AT1G67070] or MEE31 [AT3G02570] or DIN9 [AT1G67070]

2. PHOSMANMUT-RXN (PHOSMANMUT_RXN), EC 5.4.2.8
   D-mannose 6-phosphate => α-D-mannose 1-phosphate  (cytosol)
   Genes: AT1G70820 or AT5G17530 or GQT-1162 or GQT-1080 or PMM [AT2G45790] or AT1G70820 or AT5G17530 or GQT-1162 or GQT-1080 or PMM [AT2G45790]

3. 2.7.7.13-RXN (_2_7_7_13_RXN)
   H+ + α-D-mannose 1-phosphate + GTP => diphosphate + GDP-α-D-mannose  (cytosol)
   Genes: AT4G30570 or AT2G04650 or AT3G55590 or AT1G74910 or GQT-268 or GQT-178 or GQT-177 or CYT1 [AT2G39770] or AT4G30570 or AT2G04650 or AT3G55590 or AT1G74910 or GQT-268 or GQT-178 or GQT-177 or CYT1 [AT2G39770]

4. RXN-1882 (RXN_1882), EC 5.1.3.18
   GDP-α-D-mannose => GDP-L-galactose  (cytosol)
   Genes: GQT-2356 or GME [AT5G28840] or GQT-2356 or GME [AT5G28840] or GQT-2356 or GME [AT5G28840] or GQT-2356 or GME [AT5G28840]

5. RXNQT-4141 (RXNQT_4141), EC 2.7.7.69
   GDP-L-galactose + pI => H+ + GDP + α-L-galactose-1-phosphate  (cytosol)
   Genes: VTC5 [AT5G55120] or VTC2 [AT4G26850]

6. RXNQT-4142 (RXNQT_4142)
   H2O + α-L-galactose-1-phosphate => β-L-galactose + pI  (cytosol)
   Genes: IMPL2 [AT4G39120] or VTC4 [AT3G02870]

7. RXN-1884 (RXN_1884), EC 1.1.1.316
   β-L-galactose + NAD+ => H+ + L-galactono-1,4-lactone + NADH  (cytosol)
   Genes: AT4G33670 or unknown gene

8. L-galactonolactone dehydrogenase (GALACTONOLACTONE_DEHYDROGENASE_RXN), EC 1.3.2.3
   2 Cytochromes-C-Oxidized + L-galactono-1,4-lactone => 2 H+ + 2 A-REDUCED-TORY-PROTEIN + L-ascorbate  (cytosol)
   Genes: GLDH [AT3G47930] or GQT-1284